AGORA2 Bacillus atrophaeus 1013 1: Histidine metabolism
Organism: Bacillus atrophaeus 1013 1
18 reactions and 30 genes.

reaction | equation | compartment | EC | gene rule | PMID
ATP phosphoribosyltransferase | ATP + 5-Phospho-alpha-D-ribose 1-diphosphate -> Diphosphate + 1-(5-Phosphoribosyl)-ATP | cytosol | 2.4.2.17 | 723888.3.3458_2.peg | -
phosphoribosyl-ATP pyrophosphatase | Water + 1-(5-Phosphoribosyl)-ATP -> proton + Diphosphate + 1-(5-Phosphoribosyl)-AMP | cytosol | 3.6.1.31 | 723888.3.3465_5_4.peg | -
phosphoribosyl-AMP cyclohydrolase | Water + 1-(5-Phosphoribosyl)-AMP -> 1-(5-Phosphoribosyl)-5-[(5-phosphoribosylamino)methylideneamino]imidazole-4-carboxamide | cytosol | 3.5.4.19 | 723888.3.3465_5_4.peg | -
1-(5-phosphoribosyl)-5-[(5-phosphoribosylamino)methylideneamino)imidazole-4-carboxamide isomerase | 1-(5-Phosphoribosyl)-5-[(5-phosphoribosylamino)methylideneamino]imidazole-4-carboxamide <-> 5-[(5-phospho-1-deoxyribulos-1-ylamino)methylideneamino]-1-(5-phosphoribosyl)imidazole-4-carboxamide | cytosol | 5.3.1.16 | 723888.3.3463_6.peg | -
Imidazole-glycerol-3-phosphate synthase | L-glutamine + 5-[(5-phospho-1-deoxyribulos-1-ylamino)methylideneamino]-1-(5-phosphoribosyl)imidazole-4-carboxamide -> 5-Amino-1-(5-Phospho-D-ribosyl)imidazole-4-carboxamide + D-erythro-1-(Imidazol-4-yl)glycerol 3-phosphate + L-glutamate + proton | cytosol | 2.4.2.- | 723888.3.3462_7.peg | -
imidazoleglycerol-phosphate dehydratase | D-erythro-1-(Imidazol-4-yl)glycerol 3-phosphate -> Water + 3-(Imidazol-4-yl)-2-oxopropyl phosphate | cytosol | 4.2.1.19 | 723888.3.3461_8.peg | -
Histidinol-phosphate aminotransferase (EC 2.6.1.9) | 2-Oxoglutarate + L-Histidinol phosphate <-> L-glutamate + 3-(Imidazol-4-yl)-2-oxopropyl phosphate | cytosol | 2.6.1.9 | 723888.3.2206_9.peg | -
histidinol-phosphatase | Water + L-Histidinol phosphate -> L-Histidinol + hydrogenphosphate | cytosol | 3.1.3.15 | 723888.3.313_11.peg | -
histidinol dehydrogenase | Water + L-Histidinol + 2 Nicotinamide adenine dinucleotide -> 3 proton + L-histidine + 2 Nicotinamide adenine dinucleotide - reduced | cytosol | 1.1.1.23 | 723888.3.3460_15.peg | -
Histidase | L-histidine -> Ammonium + Urocanate | cytosol | 4.3.1.3 | WP_003326245.1 or BATR131_RS11805 | -
Urocanase | Water + Urocanate -> 4-Imidazolone-5-propanoate | cytosol | 4.2.1.49 | BATR131_RS11800 or WP_013390703.1 | -
Imidazolonepropionase | 4-Imidazolone-5-propanoate + Water -> N-Formimidoyl-L-glutamate + proton | cytosol | 3.5.2.7 | (BATR131_RS11795 or WP_003326243.1) or (BATR131_RS11340 or WP_010790498.1) | -
formimidoylglutamase | N-Formimidoyl-L-glutamate + Water + proton -> Formamide + L-glutamate | cytosol | 3.5.3.8 | BATR131_RS11790 or BATR131_RS19120 | -
L-histidinol:NAD+ oxidoreductase | L-Histidinol + Nicotinamide adenine dinucleotide <-> proton + L-Histidinal + Nicotinamide adenine dinucleotide - reduced | cytosol | - | (BATR131_RS16365 or WP_003326778.1) or (BATR131_RS16365 or WP_003326778.1) | -
L-histidinal:NAD+ oxidoreductase | Water + L-Histidinal + Nicotinamide adenine dinucleotide -> 2 proton + L-histidine + Nicotinamide adenine dinucleotide - reduced | cytosol | - | (BATR131_RS16365 or WP_003326778.1) or (WP_003326778.1 or BATR131_RS16365) | -
Imidazole Acetaldeyde Dehydrogenase | Water + imidazole-4-acetaldehyde + Nicotinamide adenine dinucleotide -> 2 proton + imidazol-4-ylacetate + Nicotinamide adenine dinucleotide - reduced | cytosol | 1.2.1.3 | WP_003326192.1 or WP_003328354.1 or BATR131_RS11585 or WP_003326441.1 or BATR131_RS12590 or BATR131_RS17340 or WP_003327962.1 or BATR131_RS19560 | -
iad[c] amidohydrolase | Water + Indole-3-acetamide -> indole-3-acetate + Ammonium | cytosol | 3.5.1.4 | BATR131_RS04655 | -
N-Formyl-L-aspartate amidohydrolase | Water + N-Formyl-L-aspartate <-> L-aspartate + Formate | cytosol | - | BATR131_RS08060 | -

Genes: 723888.3.3458_2.peg, BATR131_RS11790, BATR131_RS19120, WP_003326245.1, BATR131_RS11805, 723888.3.3460_15.peg, BATR131_RS16365, WP_003326778.1, 723888.3.313_11.peg, 723888.3.2206_9.peg, 723888.3.3462_7.peg, 723888.3.3461_8.peg, WP_003326192.1, WP_003328354.1, BATR131_RS11585, WP_003326441.1, BATR131_RS12590, BATR131_RS17340, WP_003327962.1, BATR131_RS19560, BATR131_RS04655, BATR131_RS11795, WP_003326243.1, BATR131_RS11340, WP_010790498.1, BATR131_RS08060, 723888.3.3465_5_4.peg, 723888.3.3463_6.peg, BATR131_RS11800, WP_013390703.1